One subsystem of Model Exported from COBRA Toolbox (emilpaulitz/PCM), a genome-scale metabolic model of an organism or community that the file does not name: 4 reactions and 11 genes.

- Adenosine 5-triphosphate + Orthophosphate + Pyruvate => Diphosphate, Pyrophosphate + Adenosine 5-monophosphate + Phosphoenolpyruvate + H+, proton in the chloroplast. ATP:pyruvate,phosphate phosphotransferase (EC 2.7.9.1), encoded by lcl_NC_052613.1_prot_XP_010036082.2_1426.
- alpha-Ketoglutarate, 2-Oxoglutarate + Glutamine + 2 H+, proton + 2 Reduced ferredoxin => 2 Glutamate + 2 Oxidized ferredoxin in the chloroplast. L-glutamate:ferredoxin oxidoreductase (transaminating) (EC 1.4.7.1), encoded by LOC104437859 or LOC104444178 or lcl_NC_052612.1_prot_XP_010049213.2_1936 or lcl_NC_052612.1_prot_XP_010049220.1_1937 or lcl_NC_052612.1_prot_XP_039170673.1_2851.
- H2O, water + [FA0705] CoA 2:0 [Acetyl coenzyme A] + Oxaloacetate => CoA + H+, proton + Citrate in the chloroplast. acetyl-CoA:oxaloacetate C-acetyltransferase (thioester-hydrolysing) (EC 2.3.3.1, 2.3.3.3, 2.3.3.5, 2.3.3.16), encoded by lcl_NC_052618.1_prot_XP_010067906.1_3856 or lcl_NC_052618.1_prot_XP_039173083.1_3855.
- Citrate <=> H2O, water + cis-Aconitate in the chloroplast. citrate hydro-lyase (cis-aconitate-forming) (EC 4.2.1.3), encoded by LOC104435440 or lcl_NC_052612.1_prot_XP_010046497.1_2236 or lcl_NC_052620.1_prot_XP_039158204.1_2614.

Subsystem: MetaCyc:nitrogen remobilization from senescing leaves